Pentose phosphate pathway in Enterococcus faecalis B1719
Subsystem of AGORA2 Enterococcus faecalis B1719, a genome-scale metabolic model of Enterococcus faecalis B1719, version 2.01. It holds 20 reactions and 16 genes.

1. Deoxyribokinase, EC 2.7.1.15
   ATP + 2-deoxy-D-ribose → 2-deoxy-D-ribose 5-phosphate(2-) + ADP + proton  (cytosol)
   Genes: S9I_RS18230

2. 2-Deoxy-D-ribose-5-phosphate acetaldehyde-lyase, EC 4.1.2.4
   2-deoxy-D-ribose 5-phosphate(2-) ⇌ Acetaldehyde + Glyceraldehyde 3-phosphate  (cytosol)
   Genes: S9I_RS04860

3. Transketolase, EC 2.2.1.1
   alpha-D-Ribose 5-phosphate + D-xylulose 5-phosphate(2-) ⇌ Glyceraldehyde 3-phosphate + Sedoheptulose 7-phosphate  (cytosol)
   Genes: 1157350.3.1543_42.peg

4. Transketolase, EC 2.2.1.1
   D-Erythrose 4-phosphate + D-xylulose 5-phosphate(2-) ⇌ D-Fructose 6-phosphate + Glyceraldehyde 3-phosphate  (cytosol)
   Genes: 1157350.3.1543_42.peg

5. ATPSedoheptulose 7-phosphate 1-phosphotransferase, EC 2.7.1.11
   ATP + Sedoheptulose 7-phosphate → ADP + proton + Sedoheptulose 1,7-bisphosphate  (cytosol)
   Genes: S9I_RS09075

6. Sedoheptulose 1,7-bisphosphate D-glyceraldehyde-3-phosphate-lyase, EC 4.1.2.13
   Sedoheptulose 1,7-bisphosphate ⇌ Dihydroxyacetone phosphate + D-Erythrose 4-phosphate  (cytosol)
   Genes: S9I_RS09745

7. 2-Deoxy-D-Ribose 1-Phosphate 1, 5-Phosphomutase Ec:5.4.2.7
   2-Deoxy-D-ribose 1-phosphate ⇌ 2-deoxy-D-ribose 5-phosphate(2-)  (cytosol)
   Genes: S9I_RS04900

8. glucose 6-phosphate dehydrogenase
   D-Glucose 6-phosphate + Nicotinamide adenine dinucleotide phosphate → 6-phospho-D-glucono-1,5-lactone + proton + Nicotinamide adenine dinucleotide phosphate - reduced  (cytosol)
   Genes: S9I_RS08870

9. 6-Phosphogluconolactonase, EC 3.1.1.31
   6-phospho-D-glucono-1,5-lactone + Water → 6-Phospho-D-gluconate + proton  (cytosol)
   Genes: 1157350.3.1864_32.peg

10. 6-phosphogluconate dehydratase, EC 4.2.1.12
   6-Phospho-D-gluconate → 2-Dehydro-3-deoxy-D-gluconate 6-phosphate + Water  (cytosol)

11. 2-dehydro-3-deoxy-phosphogluconate aldolase, EC 4.1.2.14
   2-Dehydro-3-deoxy-D-gluconate 6-phosphate → Glyceraldehyde 3-phosphate + Pyruvate  (cytosol)

12. Phosphogluconate Dehydrogenase, EC 1.1.1.351, 1.1.1.44
   6-Phospho-D-gluconate + Nicotinamide adenine dinucleotide phosphate → Carbon dioxide + Nicotinamide adenine dinucleotide phosphate - reduced + D-ribulose 5-phosphate(2-)  (cytosol)
   Genes: 1157350.3.1031_18.peg or 1157350.3.2984_18.peg

13. Ribulose 5-Phosphate 3-Epimerase, EC 5.1.3.1
   D-ribulose 5-phosphate(2-) ⇌ D-xylulose 5-phosphate(2-)  (cytosol)
   Genes: S9I_RS18980

14. Ribose-5-Phosphate Isomerase, EC 5.3.1.6
   alpha-D-Ribose 5-phosphate ⇌ D-ribulose 5-phosphate(2-)  (cytosol)
   Genes: S9I_RS04950

15. Glucose dehydrogenase (ubiquinone-8 as acceptor)
   D-glucose [extracellular space] + Water [extracellular space] + Ubiquinone-8 [cytosol] → D-gluconate [extracellular space] + proton [extracellular space] + Ubiquinol-8 [cytosol]

16. gluconokinase, EC 2.7.1.12
   ATP + D-gluconate → 6-Phospho-D-gluconate + ADP + proton  (cytosol)
   Genes: S9I_RS19500

17. Phosphopentomutase, EC 5.4.2.-, 5.4.2.2, 5.4.2.7
   alpha-D-Ribose 1-phosphate ⇌ alpha-D-Ribose 5-phosphate  (cytosol)
   Genes: S9I_RS04900

18. Phosphoribosylpyrophosphate Synthetase, EC 2.7.6.1
   ATP + alpha-D-Ribose 5-phosphate ⇌ AMP + proton + 5-Phospho-alpha-D-ribose 1-diphosphate  (cytosol)
   Genes: S9I_RS19175 or S9I_RS14070

19. Ribokinase, EC 2.7.1.15
   ATP + D-ribose → ADP + proton + alpha-D-Ribose 5-phosphate  (cytosol)
   Genes: S9I_RS18230

20. Xylulokinase, EC 2.7.1.17
   ATP + D-xylulose → ADP + proton + D-xylulose 5-phosphate(2-)  (cytosol)
   Genes: S9I_RS06730